Pentose phosphate pathway in Bacillus cereus (strain B4264)
Subsystem of Path2Models BMID000000141991, a genome-scale metabolic model of Bacillus cereus (strain B4264). It holds 31 reactions and 53 genes.
The model assigns no subsystems; reactions are grouped by the KEGG pathway of their KEGG reaction, so a group may be only a fragment of its pathway. Arrows are two-way because the pipeline did not curate directions.

reaction | equation | compartment | EC | gene rule | PMID
MNXR2184_i: D-fructose-1,6-bisphosphate D-glyceraldehyde-3-phosphate-lyase (glycerone-phosphate-forming) | D-fructofuranose 1,6-bisphosphate(4-) <-> D-glyceraldehyde 3-phosphate + glycerone phosphate | intracellular | 4.1.2.13 | BCB4264_A5458 or MetaCyc_GI1K_2958_MONOMER or MetaCyc_GI1K_5409_MONOMER | -
MNXR6972_i: D-glyceraldehyde 3-phosphate:NADP+ oxidoreductase | H2O + NADP(+) + D-glyceraldehyde 3-phosphate <-> 2 H(+) + 3-phospho-D-glycerate + NADPH | intracellular | 1.2.1.9 | BCB4264_A0905 or MetaCyc_GI1K_4649_MONOMER or MetaCyc_GI1K_898_MONOMER | -
MNXR1794_i: 2-deoxy-D-ribose-5-phosphate acetaldehyde-lyase (D-glyceraldehyde-3-phosphate-forming) | D-glyceraldehyde 3-phosphate + acetaldehyde <-> 2-deoxy-D-ribofuranose 5-phosphate(2-) | intracellular | 4.1.2.4 | BCB4264_A1895 or MetaCyc_GI1K_1877_MONOMER | -
MNXR34453_i: R02750 | H(+) + 2-deoxy-D-ribofuranose 5-phosphate(2-) + ADP <-> ATP + Deoxyribose | intracellular | 2.7.1.15 | BCB4264_A0697 | -
MNXR4396_i: 2-deoxy-D-ribose 1-phosphate 1,5-phosphomutase | 2-deoxy-alpha-D-ribose 1-phosphate(2-) <-> 2-deoxy-D-ribofuranose 5-phosphate(2-) | intracellular | 5.4.2.7 | BCB4264_A4197 or MetaCyc_GI1K_4159_MONOMER | -
MNXR56324_i: Sedoheptulose-7-phosphate:D-glyceraldehyde-3-phosphate glycolaldehyde transferase | sedoheptulose 7-phosphate(2-) + D-glyceraldehyde 3-phosphate <-> D-xylulose 5-phosphate(2-) + D-ribose 5-phosphate | intracellular | 2.2.1.1 | BCB4264_A3388 or BCB4264_A3790 or MetaCyc_GI1K_3359_MONOMER or MetaCyc_GI1K_3761_MONOMER | -
MNXR55861_i: ATP:D-ribose-5-phosphate diphosphotransferase | H(+) + AMP + 5-phosphoribosyl diphosphate <-> ATP + D-ribose 5-phosphate | intracellular | 2.7.6.1 | BCB4264_A0055 or MetaCyc_GI1K_57_MONOMER | -
MNXR55844_i: D-Ribose 1,5-phosphomutase | alpha-D-ribose 1-phosphate(2-) <-> D-ribose 5-phosphate | intracellular | 5.4.2.2, 5.4.2.7 | BCB4264_A4197 or BCB4264_A5051 or MetaCyc_GI1K_4159_MONOMER | -
MNXR57089_i: ATP:D-ribose 5-phosphotransferase | H(+) + ADP + D-ribose 5-phosphate <-> ATP + beta-D-ribose | intracellular | 2.7.1.15 | BCB4264_A0697 | -
MNXR55894_i: D-ribose-5-phosphate aldose-ketose-isomerase | D-ribulose 5-phosphate(2-) <-> D-ribose 5-phosphate | intracellular | 5.3.1.20, 5.3.1.6 | BCB4264_A2801 or BCB4264_A5440 or MetaCyc_GI1K_5391_MONOMER or MetaCyc_GI1K_2776_MONOMER | -
MNXR4653_i: D-Ribulose-5-phosphate 3-epimerase | D-xylulose 5-phosphate(2-) <-> D-ribulose 5-phosphate(2-) | intracellular | 5.1.3.1 | BCB4264_A3959 or MetaCyc_GI1K_3928_MONOMER | -
MNXR2793_i: 6-phospho-D-gluconate:NADP+ 2-oxidoreductase (decarboxylating) | CO(2) + D-ribulose 5-phosphate(2-) + NADPH <-> 6-phosphonatooxy-D-gluconate + NADP(+) | intracellular | 1.1.1.-, 1.1.1.44 | BCB4264_A2255 or BCB4264_A3387 or MetaCyc_GI1K_3358_MONOMER or MetaCyc_GI1K_2237_MONOMER | -
MNXR4190_i: 6-Phospho-D-glucono-1,5-lactone lactonohydrolase | H2O + 6-O-phosphono-D-glucono-1,5-lactone <-> H(+) + 6-phosphonatooxy-D-gluconate | intracellular | 3.1.1.31 | BCB4264_A3383 or MetaCyc_GI1K_3354_MONOMER | -
MNXR2794_i: ATP:D-Gluconate 6-phosphotransferase | H(+) + 6-phosphonatooxy-D-gluconate + ADP <-> ATP + D-gluconate | intracellular | 2.7.1.12 | BCB4264_A2253 or BCB4264_A3384 or MetaCyc_GI1K_2235_MONOMER or MetaCyc_GI1K_3355_MONOMER | -
MNXR6884_i: D-gluconate:NADP+ 2-oxidoreductase | H(+) + 2-dehydro-D-gluconate + NADPH <-> D-gluconate + NADP(+) | intracellular | 1.1.1.215 | BCB4264_A5035 | -
MNXR59281_i: D-Gluconate:(acceptor) 2-oxidoreductase | H(+) + D-gluconate + FAD <-> H(+) + FADH2 + 2-dehydro-D-gluconate | intracellular | 1.1.99.3 | BCB4264_A5035 | -
MNXR5689_i: D-Glucono-1,5-lactone lactonohydrolase | H2O + D-glucono-1,5-lactone <-> H(+) + D-gluconate | intracellular | 3.1.1.17 | - | -
MNXR2456_i: D-glucose-6-phosphate:NADP+ 1-oxidoreductase | H(+) + 6-O-phosphono-D-glucono-1,5-lactone + NADPH <-> NADP(+) + beta-D-glucose 6-phosphate(2-) | intracellular | 1.1.1.49 | BCB4264_A3389 or MetaCyc_GI1K_3360_MONOMER | -
MNXR6501_i: alpha-D-Glucose 6-phosphate ketol-isomerase | alpha-D-glucose 6-phosphate(2-) <-> beta-D-glucose 6-phosphate(2-) | intracellular | 5.1.3.15, 5.3.1.9 | BCB4264_A5030 | -
MNXR6068_i: beta-D-Glucose:NADP+ 1-oxoreductase | H(+) + D-glucono-1,5-lactone + NADPH <-> beta-D-glucose + NADP(+) | intracellular | 1.1.1.119, 1.1.1.47 | BCB4264_A4828 or MetaCyc_GI1K_3437_MONOMER or MetaCyc_GI1K_4784_MONOMER | -
MNXR14840_i: beta-D-Glucose:NAD+ 1-oxoreductase | H(+) + NADH(2-) + D-glucono-1,5-lactone <-> beta-D-glucose + NAD(+) | intracellular | 1.1.1.118, 1.1.1.47 | BCB4264_A4828 | -
MNXR6933_i: beta-D-Glucose:oxygen 1-oxidoreductase | beta-D-glucose + dioxygen <-> hydrogen peroxide + D-glucono-1,5-lactone | intracellular | 1.1.3.4, 1.1.3.5 | BCB4264_A4828 | -
MNXR35646_i: D-Fructose 6-phosphate:D-glyceraldehyde-3-phosphate glycolaldehyde transferase | D-xylulose 5-phosphate(2-) + D-erythrose 4-phosphate(2-) <-> D-glyceraldehyde 3-phosphate + beta-D-fructofuranose 6-phosphate(2-) | intracellular | 2.2.1.1 | BCB4264_A3388 or BCB4264_A3790 or MetaCyc_GI1K_3359_MONOMER or MetaCyc_GI1K_3761_MONOMER | -
MNXR35645_i: sedoheptulose-7-phosphate:D-glyceraldehyde-3-phosphate glyceronetransferase | D-erythrose 4-phosphate(2-) + beta-D-fructofuranose 6-phosphate(2-) <-> sedoheptulose 7-phosphate(2-) + D-glyceraldehyde 3-phosphate | intracellular | 2.2.1.2 | BCB4264_A0702 or BCB4264_A3386 or MetaCyc_GI1K_700_MONOMER | -
MNXR5894_i: D-Xylulose 5-phosphate D-glyceraldehyde-3-phosphate-lyase (adding phosphate; acetyl-phosphate-forming) | H2O + acetyl phosphate(2-) + D-glyceraldehyde 3-phosphate <-> D-xylulose 5-phosphate(2-) + phosphate | intracellular | 4.1.2.22, 4.1.2.9 | - | -
MNXR39694_i: ATP:D-fructose-6-phosphate 1-phosphotransferase | H(+) + D-fructofuranose 1,6-bisphosphate(4-) + ADP <-> ATP + beta-D-fructofuranose 6-phosphate(2-) | intracellular | 2.7.1.11 | BCB4264_A4709 or BCB4264_A5105 or BCB4264_A5456 or MetaCyc_GI1K_4665_MONOMER | -
MNXR39683_i: D-Fructose-1,6-bisphosphate 1-phosphohydrolase | H2O + D-fructofuranose 1,6-bisphosphate(4-) <-> beta-D-fructofuranose 6-phosphate(2-) + phosphate | intracellular | 3.1.3.11 | BCB4264_A5105 or BCB4264_A5456 or BCB4264_A4709 or MetaCyc_GI1K_5060_MONOMER or MetaCyc_GI1K_5407_MONOMER | -
MNXR35757_i: alpha-D-Glucose 6-phosphate ketol-isomerase | beta-D-fructofuranose 6-phosphate(2-) <-> alpha-D-glucose 6-phosphate(2-) | intracellular | 5.3.1.9 | BCB4264_A5030 or MetaCyc_GI1K_4985_MONOMER | -
MNXR39702_i: ADP:D-fructose-6-phosphate 1-phosphotransferase | H(+) + AMP + D-fructofuranose 1,6-bisphosphate(4-) <-> ADP + beta-D-fructofuranose 6-phosphate(2-) | intracellular | 2.7.1.146 | BCB4264_A4709 or BCB4264_A5105 or BCB4264_A5456 | -
MNXR1485_i: ATP:2-dehydro-3-deoxy-D-gluconate 6-phosphotransferase | H(+) + 2-dehydro-3-deoxy-6-phosphonato-D-gluconate(3-) + ADP <-> ATP + 2-dehydro-3-deoxy-D-gluconate | intracellular | 2.7.1.45 | BCB4264_A4972 | -
MNXR2757_i: ATP:(R)-glycerate 2-phosphotransferase | H(+) + 2-phospho-D-glycerate + ADP <-> D-glycerate + ATP | intracellular | 2.7.1.165, 2.7.1.31 | MetaCyc_GI1K_187_MONOMER | -